Stanieria-Cyanosphaera (paromita98/RECONSTRUCTION-OF-GENOME-SCALE-METABOLIC-MODEL): bile acid 7alpha-dehydroxylation
Organism: Stanieria cyanosphaera
4 reactions.

- NAD + Lithocholate <-> H+ + NADH + 3-Oxo-5beta-cholanate in the cytosol. 3alpha-Hydroxy-5beta-cholanate:NAD+ oxidoreductase (EC 1.1.1.52), no gene assigned.
- NAD + Cholate <-> H+ + NADH + (5beta,7alpha,12alpha)-7,12-dihydroxy-3-oxocholan-24-oate in the cytosol. 3,7,12-trioxo-5beta-cholanate dehydrogenase (EC 1.1.1.52), no gene assigned.
- NAD + Deoxycholate <-> H+ + NADH + (5beta,12alpha)-12-hydroxy-3-oxocholan-24-oate in the cytosol. 3alpha-hydroxycholanate dehydrogenase (NAD+) utilizing DCA (EC 1.1.1.52), no gene assigned.
- NAD [cytosol] + Cholate [extracellular space] <-> H+ [cytosol] + NADH [cytosol] + (5beta,7alpha,12alpha)-7,12-dihydroxy-3-oxocholan-24-oate [extracellular space]. 3-alpha hydroxysteroid dehydrogenase, NAD+ dependent (EC 1.1.1.52), no gene assigned.